One subsystem of iSG676_cb (TrinhLab/ctherm-gem), a genome-scale metabolic model of an organism or community that the file does not name: 4 reactions and 8 genes.
The model file names no subsystems; reactions are grouped by the subsystem or pathway that their identifiers have in BiGG, VMH, KEGG or MetaCyc, so a group may be only a fragment of its pathway.

1. UDP-N-acetyl-D-glucosamine 2-epimerase (Hydrolysis), EC 3.2.1.183, 5.1.3.14, 5.1.3.7
   H2O + UDP-N-acetyl-D-glucosamine => N-Acetyl-D-mannosamine + H+ + UDP  (cytosol)
   Genes: CLO1313_RS00970 or neuC [CLO1313_RS01165]

2. UDP-N-acetylglucosamine 4-epimerase, EC 5.1.3.2, 5.1.3.7
   UDP-N-acetyl-D-glucosamine => UDP-N-acetyl-D-galactosamine  (cytosol)
   Genes: CLO1313_RS14705 or CLO1313_RS01190 or galE [CLO1313_RS10370]

3. CTP:N-acylneuraminate cytidylyltransferase, EC 2.7.7.43
   N-Acetylneuraminate + CTP => CMP-N-acetylneuraminate + Diphosphate  (cytosol)
   Genes: CLO1313_RS01160

4. N-Acetylneuraminate 9-phosphate pyruvate-lyase (pyruvate-phosphorylating), EC 2.5.1.57
   N-Acetyl-D-mannosamine 6-phosphate + H2O + Phosphoenolpyruvate => N-Acetylneuraminate 9-phosphate + Phosphate  (cytosol)
   Genes: pseI [CLO1313_RS14750] or neuB [CLO1313_RS01170]

Subsystem: Aminosugar metabolism